Pathway: Sulfur cycle - Bordetella bronchiseptica MO149
KEGG pathway bbm01320
Organism: Bordetella bronchiseptica MO149 (Prokaryotes > Bacteria > Betaproteobacteria > Bordetella)
Derived from the reference map by orthology, which does not show that the pathway is active here.
Class: Pathway map

Assimilatory sulfate reduction, sulfate => H2S (module M00176, partly present):
Step 1: Sulfate => Adenylyl sulfate. ATP + Sulfate <=> Diphosphate + Adenylyl sulfate (R00529, EC 2.7.7.4). Catalysed by sulfate adenylyltransferase subunit 1: cysN (BN115_3235); sulfate adenylyltransferase subunit 2: cysD (BN115_3236).
Step 2: Adenylyl sulfate => 3'-Phosphoadenylyl sulfate. Reaction R00509. No gene is listed for this step.
Step 3: 3'-Phosphoadenylyl sulfate => Sulfite. Thioredoxin + 3'-Phosphoadenylyl sulfate <=> Thioredoxin disulfide + Sulfite + Adenosine 3',5'-bisphosphate (R02021, EC 1.8.4.8). Catalysed by phosphoadenosine phosphosulfate reductase: cysH (BN115_3237).
Step 4: Sulfite => Hydrogen sulfide. Hydrogen sulfide + 3 NADP+ + 3 H2O <=> Sulfite + 3 NADPH + 3 H+ (R00858, EC 1.8.1.2). Catalysed by sulfite reductase (NADPH) flavoprotein alpha-component: BN115_1868; sulfite reductase (NADPH) hemoprotein beta-component: cysI (BN115_0382).

Further reactions:
Thiosulfate => Tetrathionate. 2 Thiosulfate + 2 Ferricytochrome c <=> Tetrathionate + 2 Ferrocytochrome c (R00029, EC 1.8.2.2). Catalysed by thiosulfate dehydrogenase: BN115_2178.
Links Tetrathionate and Thiosulfate. Tetrathionate + 2 e- <=> 2 Thiosulfate (R10150). Catalysed by tetrathionate reductase subunit A: ttrA (BN115_1199); tetrathionate reductase subunit B: ttrB (BN115_1201); tetrathionate reductase subunit C: ttrC (BN115_1200).
